GCF_027691005.1 (pascalaldo/bigg_models_data): Citric Acid Cycle
Organism: an organism or community that the file does not name
7 reactions and 6 genes.
The model file names no subsystems; reactions are grouped by the subsystem or pathway that their identifiers have in BiGG, VMH, KEGG or MetaCyc, so a group may be only a fragment of its pathway.

1. Fumarase (FUM), EC 4.2.1.2
   Fumarate + H2O ⇌ L-Malate  (cytosol)
   Genes: CLOINNGCF_027691005_10285

2. Malate dehydrogenase (MDH), EC 1.1.1.299, 1.1.1.37
   L-Malate + NAD+ ⇌ H+ + NADH + Oxaloacetate  (cytosol)
   Genes: CLOINNGCF_027691005_04230

3. Citrate synthase (CS), EC 2.3.3.1, 2.3.3.16, 2.3.3.3
   Acetyl-CoA + H2O + Oxaloacetate → Citrate + CoA + H+  (cytosol)
   Genes: CLOINNGCF_027691005_05270 or CLOINNGCF_027691005_14550

4. Aconitate hydratase (ACONT), EC 4.2.1.3
   Citrate ⇌ Isocitrate  (cytosol)
   Genes: CLOINNGCF_027691005_14545

5. Aconitase (half-reaction B, Isocitrate hydro-lyase) (ACONTb), EC 4.2.1.3
   Cis-Aconitate + H2O ⇌ Isocitrate  (cytosol)
   Genes: CLOINNGCF_027691005_14545

6. Isocitrate dehydrogenase (NADP) (ICDHyr), EC 1.1.1.42
   Isocitrate + NADP+ ⇌ 2-Oxoglutarate + CO2 + NADPH  (cytosol)
   Genes: CLOINNGCF_027691005_14555

7. Aconitase (half-reaction A, Citrate hydro-lyase) (ACONTa), EC 4.2.1.3
   Citrate ⇌ Cis-Aconitate + H2O  (cytosol)
   Genes: CLOINNGCF_027691005_14545

Genes: CLOINNGCF_027691005_14545, CLOINNGCF_027691005_05270, CLOINNGCF_027691005_14550, CLOINNGCF_027691005_10285, CLOINNGCF_027691005_14555, CLOINNGCF_027691005_04230